Pathway: Metabolic pathways - Trichoderma atroviride (part 7 of 10)
KEGG pathway tatv01100
Organism: Trichoderma atroviride (Eukaryotes > Fungi > Ascomycetes > Sordariomycetes)
The steps and any description are KEGG's general ones. This genome's genes are matched to them by orthology.

[Further reactions]
* L-Cystine <=> Thiocysteine. L-Cystine + H2O <=> Pyruvate + Ammonia + Thiocysteine (R02408, EC 4.4.1.1, 4.4.1.13). Catalysed by cystathionine gamma-lyase: TrAtP1_003558; cysteine-S-conjugate beta-lyase: TrAtP1_001104.
* L-Cysteate <=> 3-Sulfopyruvate. L-Cysteate + 2-Oxoglutarate <=> 3-Sulfopyruvate + L-Glutamate (R02433, EC 2.6.1.1). Catalysed by aspartate aminotransferase, chloroplastic: TrAtP1_010370; aspartate aminotransferase, cytoplasmic: TrAtP1_001628; aspartate aminotransferase, mitochondrial: TrAtP1_003806.
* Pyruvate <=> Mercaptopyruvate. Mercaptopyruvate + Thioredoxin <=> Hydrogen sulfide + Pyruvate + Thioredoxin disulfide (R03105, EC 2.8.1.2). Catalysed by thiosulfate/3-mercaptopyruvate sulfurtransferase: TrAtP1_006007 (90959841).
* 3-Sulfinylpyruvate <=> 3-Sulfino-L-alanine. 3-Sulfino-L-alanine + 2-Oxoglutarate <=> 3-Sulfinylpyruvate + L-Glutamate (R02619, EC 2.6.1.1). Catalysed by aspartate aminotransferase, chloroplastic: TrAtP1_010370; aspartate aminotransferase, cytoplasmic: TrAtP1_001628; aspartate aminotransferase, mitochondrial: TrAtP1_003806.
* 3-Sulfino-L-alanine <=> L-Cysteine. L-Cysteine + Oxygen <=> 3-Sulfino-L-alanine (R00893, EC 1.13.11.20). Catalysed by cysteine dioxygenase: TrAtP1_001394 (25778974).
* L-Cysteine + [Enzyme]-cysteine <=> [Enzyme]-S-sulfanylcysteine. [Enzyme]-cysteine + L-Cysteine <=> [Enzyme]-S-sulfanylcysteine + L-Alanine (R07460, EC 2.8.1.7). Catalysed by cysteine desulfurase: TrAtP1_004062 (25782031).
* 3-Sulfino-L-alanine <=> Hypotaurine. 3-Sulfino-L-alanine <=> Hypotaurine + CO2 (R02466, EC 4.1.1.15). Catalysed by glutamate decarboxylase: TrAtP1_008405, TrAtP1_009403.
* Taurine <=> L-Cysteate. L-Cysteate <=> Taurine + CO2 (R01682, EC 4.1.1.15). Catalysed by glutamate decarboxylase: TrAtP1_008405, TrAtP1_009403.
* Hypotaurine <=> Taurine. Hypotaurine + NADPH + H+ + Oxygen <=> Taurine + NADP+ + H2O (R12959, EC 1.8.1.-). Catalysed by dimethylaniline monooxygenase (N-oxide forming) / hypotaurine monooxygenase: TrAtP1_001950 (25775490), TrAtP1_010665 (25786533).
* Pyruvate <=> (R)-Lactate. Pyruvate + (R)-2-Hydroxyglutarate <=> (R)-Lactate + 2-Oxoglutarate (R11593, EC 1.1.99.40). Catalysed by (R)-2-hydroxyglutarate---pyruvate transhydrogenase: TrAtP1_004570 (90959529).
* Mercaptopyruvate <=> L-Cysteine. L-Cysteine + 2-Oxoglutarate <=> Mercaptopyruvate + Glutamate (R00896, EC 2.6.1.1). Catalysed by aspartate aminotransferase, chloroplastic: TrAtP1_010370; aspartate aminotransferase, cytoplasmic: TrAtP1_001628; aspartate aminotransferase, mitochondrial: TrAtP1_003806.
* Phosphoenolpyruvate <=> Pyruvate. Nucleoside triphosphate + Pyruvate <=> NDP + Phosphoenolpyruvate (R02320, EC 2.7.1.40). Catalysed by pyruvate kinase: TrAtP1_006115.
* Glyoxylate <=> Glycolate. Glycolate + NAD+ <=> Glyoxylate + NADH + H+ (R00717, EC 1.1.1.26). Catalysed by glyoxylate reductase: TrAtP1_012228, TrAtP1_009758.
* 2-Oxoglutarate <=> Succinyl-CoA. 2-Oxoglutarate + CoA + NAD+ <=> Succinyl-CoA + CO2 + NADH + H+ (R08549, EC 1.2.1.105). Catalysed by 2-oxoglutarate dehydrogenase E1 component: TrAtP1_012556; dihydrolipoyl dehydrogenase: TrAtP1_008063; 2-oxoglutarate dehydrogenase E2 component (dihydrolipoamide succinyltransferase): TrAtP1_008061.
* trans,trans-Farnesyl diphosphate <=> Squalene. 2 trans,trans-Farnesyl diphosphate + NADPH + H+ <=> Squalene + 2 Diphosphate + NADP+ (R06223, EC 2.5.1.21). Catalysed by farnesyl-diphosphate farnesyltransferase: TrAtP1_006649.
* Lanosterol <=> 4,4-Dimethyl-5alpha-cholesta-8,14,24-trien-3beta-ol. Lanosterol + 6 Reduced ferredoxin + 6 H+ + 3 Oxygen <=> 4,4-Dimethyl-5alpha-cholesta-8,14,24-trien-3beta-ol + Formate + 6 Oxidized ferredoxin + 4 H2O (R12323, EC 1.14.15.36). Catalysed by sterol 14alpha-demethylase: TrAtP1_007834, TrAtP1_007176.
* Zymosterol <=> 5alpha-Cholesta-7,24-dien-3beta-ol (R04804, EC 5.3.3.5). Catalysed by cholestenol Delta-isomerase: TrAtP1_008653, TrAtP1_012397.
* Succinate semialdehyde <=> 2,4-Dihydroxyhept-2-enedioate. Succinate semialdehyde + Pyruvate <=> 2,4-Dihydroxyhept-2-enedioate (R01647, EC 4.1.2.52). Catalysed by 4-hydroxy-2-oxoheptanedioate aldolase: TrAtP1_003486 (25778899), TrAtP1_002598 (25783982).
* 2-Methylpropanoyl-CoA <=> 2-Methylprop-2-enoyl-CoA. 2-Methylpropanoyl-CoA + Acceptor <=> 2-Methylprop-2-enoyl-CoA + Reduced acceptor (R02661, EC 1.3.8.5, 1.3.8.7). Catalysed by acyl-CoA dehydrogenase: TrAtP1_008216; short-chain 2-methylacyl-CoA dehydrogenase: TrAtP1_007386.
* 2-Methylprop-2-enoyl-CoA <=> (S)-3-Hydroxyisobutyryl-CoA. 2-Methylprop-2-enoyl-CoA + H2O <=> (S)-3-Hydroxyisobutyryl-CoA (R04224, EC 4.2.1.17). Catalysed by enoyl-CoA hydratase: TrAtP1_013019, TrAtP1_004563.
* (S)-3-Hydroxyisobutyryl-CoA <=> (S)-3-Hydroxyisobutyrate. (S)-3-Hydroxyisobutyryl-CoA + H2O <=> CoA + (S)-3-Hydroxyisobutyrate (R05064, EC 3.1.2.4). Catalysed by 3-hydroxyisobutyryl-CoA hydrolase: TrAtP1_011338.
* (S)-3-Hydroxyisobutyrate <=> (S)-Methylmalonate semialdehyde. (S)-3-Hydroxyisobutyrate + NAD+ <=> (S)-Methylmalonate semialdehyde + NADH + H+ (R05066, EC 1.1.1.31). Catalysed by 3-hydroxyisobutyrate/3-hydroxypropionate dehydrogenase: TrAtP1_007359, TrAtP1_011956.
* (S)-Methylmalonate semialdehyde <=> Propanoyl-CoA. (S)-Methylmalonate semialdehyde + CoA + NAD+ <=> Propanoyl-CoA + CO2 + NADH + H+ (R00935, EC 1.2.1.27). Catalysed by malonate-semialdehyde dehydrogenase (acetylating) / methylmalonate-semialdehyde dehydrogenase: TrAtP1_000767.
* (S)-Methylmalonate semialdehyde <=> Methylmalonate. (S)-Methylmalonate semialdehyde + NAD+ + H2O <=> Methylmalonate + NADH + H+ (R03869, EC 1.2.1.3). Catalysed by aldehyde dehydrogenase (NAD+): TrAtP1_012050, TrAtP1_010527, TrAtP1_005700, TrAtP1_004868, TrAtP1_000002, TrAtP1_005221.
* (S)-Methylmalonate semialdehyde <=> L-3-Aminoisobutanoate. L-3-Aminoisobutanoate + 2-Oxoglutarate <=> (S)-Methylmalonate semialdehyde + L-Glutamate (R04188, EC 2.6.1.22). Catalysed by 4-aminobutyrate aminotransferase / (S)-3-amino-2-methylpropionate transaminase: TrAtP1_012727, TrAtP1_011608.
* 2-Methylpropanoyl-CoA <=> [Dihydrolipoyllysine-residue (2-methylpropanoyl)transferase] S-(2-methylpropanoyl)dihydrolipoyllysine. 2-Methylpropanoyl-CoA + Enzyme N6-(dihydrolipoyl)lysine <=> CoA + [Dihydrolipoyllysine-residue (2-methylpropanoyl)transferase] S-(2-methylpropanoyl)dihydrolipoyllysine (R02662, EC 2.3.1.168). Catalysed by 2-oxoisovalerate dehydrogenase E2 component (dihydrolipoyl transacylase): TrAtP1_007857.
* (9Z,12Z,15Z)-Octadecatrienoic acid <=> Phosphatidylcholine. Phosphatidylcholine + H2O <=> 1-Acyl-sn-glycero-3-phosphocholine + (9Z,12Z,15Z)-Octadecatrienoic acid (R07859, EC 3.1.1.4). Catalysed by TAG lipase / steryl ester hydrolase / phospholipase A2 / LPA acyltransferase: TrAtP1_006165; cytosolic phospholipase A2: TrAtP1_001077 (25776288).
* Phosphatidylcholine <=> Phosphatidate. Phosphatidylcholine + H2O <=> Phosphatidate + Choline (R01310, EC 3.1.4.4). Catalysed by phospholipase D1/2: TrAtP1_003430 (25778520), TrAtP1_001759 (25783519).
* 2-Phenylacetamide <=> Phenylacetic acid. 2-Phenylacetamide + H2O <=> Phenylacetic acid + Ammonia (R02540, EC 3.5.1.4). Catalysed by amidase: TrAtP1_002798 (25775241), TrAtP1_009271 (25775809), TrAtP1_009394 (25776452), TrAtP1_009396 (25776971), TrAtP1_001936 (25778071), TrAtP1_003012 (25778499), TrAtP1_002333 (25778571), TrAtP1_011692 (25779219), TrAtP1_009618 (25779503), TrAtP1_002479 (25780348), TrAtP1_004408 (25780451), TrAtP1_012051 (25781191), TrAtP1_002256 (25781804), TrAtP1_010775 (25783052), TrAtP1_011754 (25783452), TrAtP1_012079 (25784629), TrAtP1_010204 (25784743), TrAtP1_012015 (25785562).
* 3-Fumarylpyruvate <=> Fumarate + Pyruvate. 3-Fumarylpyruvate + H2O <=> Fumarate + Pyruvate (R01085, EC 3.7.1.5). Catalysed by acylpyruvate hydrolase: TrAtP1_004341 (25775449).
* Phenylacetic acid <=> 2-Hydroxyphenylacetate. Phenylacetic acid + [Reduced NADPH---hemoprotein reductase] + Oxygen <=> 2-Hydroxyphenylacetate + [Oxidized NADPH---hemoprotein reductase] + H2O (R05487, EC 1.14.14.54). Catalysed by phenylacetate 2-hydroxylase: TrAtP1_010530 (25775318).
* L-Phenylalanine <=> 2-Phenylacetamide. L-Phenylalanine + Oxygen <=> 2-Phenylacetamide + CO2 (R00698, EC 1.11.1.21). Catalysed by catalase-peroxidase: TrAtP1_007079 (25776336), TrAtP1_002802 (25786144).
* L-Phenylalanine <=> Phenethylamine. L-Phenylalanine <=> Phenethylamine + CO2 (R00699, EC 4.1.1.28). Catalysed by aromatic-L-amino-acid/L-tryptophan decarboxylase: TrAtP1_001069.
* L-Tyrosine + 3,4-Dihydroxy-L-phenylalanine <=> Dopaquinone. 3,4-Dihydroxy-L-phenylalanine + L-Tyrosine + Oxygen <=> Dopaquinone + 3,4-Dihydroxy-L-phenylalanine + H2O (R02078, EC 1.14.18.1). Catalysed by tyrosinase: TrAtP1_012215, TrAtP1_007661, TrAtP1_010231.
* Mandelonitrile <=> Prunasin. Prunasin + H2O <=> Mandelonitrile + D-Glucose (R02558, EC 3.2.1.21). Catalysed by beta-glucosidase: TrAtP1_004592 (25775439), TrAtP1_008199 (25776051); beta-glucosidase: TrAtP1_012128 (25776249), TrAtP1_011557 (25776543), TrAtP1_009092 (25778565), TrAtP1_004018 (25778620), TrAtP1_004990 (25782190), TrAtP1_001275 (25783830), TrAtP1_002500 (25783863), TrAtP1_002513 (25783990), TrAtP1_005239 (25784480), TrAtP1_005284 (25785545).
* Prunasin <=> Amygdalin. Prunasin + D-Glucose <=> Amygdalin + H2O (R02985, EC 3.2.1.21). Catalysed by beta-glucosidase: TrAtP1_004592, TrAtP1_008199; beta-glucosidase: TrAtP1_012128, TrAtP1_011557, TrAtP1_009092, TrAtP1_004018, TrAtP1_004990, TrAtP1_001275, TrAtP1_002500, TrAtP1_002513, TrAtP1_005239, TrAtP1_005284.
* Isoquercitrin <=> Rutin. Rutin + H2O <=> Isoquercitrin + beta-L-Rhamnose (R13063, EC 3.2.1.40). Catalysed by alpha-L-rhamnosidase: TrAtP1_013184 (25777895).
* Quercetin <=> Isoquercitrin. Isoquercitrin + H2O <=> Quercetin + beta-D-Glucose (R13065, EC 3.2.1.21). Catalysed by beta-glucosidase: TrAtP1_012128, TrAtP1_011557, TrAtP1_009092, TrAtP1_004018, TrAtP1_004990, TrAtP1_001275, TrAtP1_002500, TrAtP1_002513, TrAtP1_005239, TrAtP1_005284.
* 4-Coumaryl alcohol <=> p-Hydroxyphenyl lignin (R04007, EC 1.11.1.21). Catalysed by catalase-peroxidase: TrAtP1_007079, TrAtP1_002802.
* Coniferyl alcohol <=> Guaiacyl lignin (R02596, EC 1.11.1.21). Catalysed by catalase-peroxidase: TrAtP1_007079, TrAtP1_002802.
* Sinapyl alcohol <=> Syringyl lignin (R03919, EC 1.11.1.21). Catalysed by catalase-peroxidase: TrAtP1_007079, TrAtP1_002802.
* cis-Aconitate <=> Itaconate. cis-Aconitate <=> Itaconate + CO2 (R02243, EC 4.1.1.6). Catalysed by aconitate decarboxylase: TrAtP1_012160 (25786324).
* D-Ribulose 5-phosphate <=> D-Ribulose. ATP + D-Ribulose <=> ADP + D-Ribulose 5-phosphate (R01526, EC 2.7.1.47). Catalysed by D-ribulokinase: TrAtP1_005620 (25775646).
* GMP <=> GDP. GDP + H2O <=> GMP + Orthophosphate (R00328, EC 3.6.1.5). Catalysed by Golgi apyrase: TrAtP1_005844.
* GDP <=> GTP. GTP + H2O <=> GDP + Orthophosphate (R00335, EC 3.6.1.5). Catalysed by Golgi apyrase: TrAtP1_005844.
* Guanosine 3'-diphosphate 5'-triphosphate <=> Guanosine 3',5'-bis(diphosphate). Guanosine 3'-diphosphate 5'-triphosphate + H2O <=> Guanosine 3',5'-bis(diphosphate) + Orthophosphate (R03409, EC 3.6.1.11). Catalysed by exopolyphosphatase: TrAtP1_012993 (25784317).
* GDP <=> GTP. GTP + Pyruvate <=> GDP + Phosphoenolpyruvate (R00430, EC 2.7.1.40). Catalysed by pyruvate kinase: TrAtP1_006115.
* GTP <=> 3',5'-Cyclic GMP. GTP <=> 3',5'-Cyclic GMP + Diphosphate (R00434, EC 4.6.1.1). Catalysed by adenylate cyclase: TrAtP1_003471 (25783383).
* 1,7-Dimethylxanthine <=> 1,7-Dimethyluric acid. 1,7-Dimethylxanthine + Oxygen + H2O <=> 1,7-Dimethyluric acid + Hydrogen peroxide (R07977, EC 1.17.3.2). Catalysed by xanthine dehydrogenase/oxidase: TrAtP1_005564.
* dGTP <=> dGMP. dGTP + H2O <=> dGMP + Diphosphate (R01855, EC 3.6.1.-). Catalysed by XTP/dITP diphosphohydrolase: TrAtP1_011028 (25780615).
* Deoxyguanosine <=> dGMP. dGMP + H2O <=> Deoxyguanosine + Orthophosphate (R01968, EC 3.1.3.89). Catalysed by 5'-deoxynucleotidase: TrAtP1_013032 (25784309).
* Tetrahydrofolate <=> 10-Formyltetrahydrofolate. 10-Formyltetrahydrofolate + H2O <=> Formate + Tetrahydrofolate (R00944, EC 3.5.1.10). Catalysed by formyltetrahydrofolate deformylase: TrAtP1_011823 (25782567).
* 5,10-Methylenetetrahydrofolate <=> 5-Methyltetrahydrofolate. 5-Methyltetrahydrofolate + NADP+ <=> 5,10-Methylenetetrahydrofolate + NADPH + H+ (R01224, EC 1.5.1.53). Catalysed by methylenetetrahydrofolate reductase (NADPH): TrAtP1_001274 (25783884), TrAtP1_011116 (25786594).
* Folinic acid <=> 5,10-Methenyltetrahydrofolate. ATP + Folinic acid + H+ <=> ADP + Orthophosphate + 5,10-Methenyltetrahydrofolate (R02301, EC 6.3.3.2). Catalysed by 5-formyltetrahydrofolate cyclo-ligase: TrAtP1_001475 (25783892).
* Tetrahydrofolate <=> 10-Formyltetrahydrofolate. L-Methionyl-tRNA + 10-Formyltetrahydrofolate <=> Tetrahydrofolate + N-Formylmethionyl-tRNA (R03940, EC 2.1.2.9). Catalysed by methionyl-tRNA formyltransferase: TrAtP1_003387 (25784157).
* Tetrahydrofolate <=> 5,10-Methenyltetrahydrofolate. 5'-Phosphoribosylglycinamide + 5,10-Methenyltetrahydrofolate + H2O <=> 5'-Phosphoribosyl-N-formylglycinamide + Tetrahydrofolate (R04326, EC 2.1.2.2). Catalysed by phosphoribosylglycinamide formyltransferase: TrAtP1_004421.
* Thiosulfate <=> Sulfite. Thiosulfate + Cyanide ion <=> Sulfite + Thiocyanate (R01931, EC 2.8.1.1). Catalysed by thiosulfate/3-mercaptopyruvate sulfurtransferase: TrAtP1_006007.
* Sulfate <=> Adenylyl sulfate. ADP + Sulfate <=> Orthophosphate + Adenylyl sulfate (R00530, EC 2.7.7.5). Catalysed by sulfate adenylyltransferase (ADP) / ATP adenylyltransferase: TrAtP1_004994 (90959625).
* Adenylyl sulfate <=> P1,P4-Bis(5'-adenosyl)tetraphosphate. Adenylyl sulfate + ATP <=> Sulfate + P1,P4-Bis(5'-adenosyl)tetraphosphate (R01618, EC 2.7.7.53). Catalysed by sulfate adenylyltransferase (ADP) / ATP adenylyltransferase: TrAtP1_004994.
* ADP <=> AMP. ADP + H2O <=> AMP + Orthophosphate (R00122, EC 3.6.1.5). Catalysed by Golgi apyrase: TrAtP1_005844.
* AMP <=> Adenosine. ATP + Adenosine <=> ADP + AMP (R00185, EC 2.7.1.20). Catalysed by adenosine kinase: TrAtP1_000514 (25778767).
* AMP <=> Adenine. AMP + Diphosphate <=> Adenine + 5-Phospho-alpha-D-ribose 1-diphosphate (R00190, EC 2.4.2.7). Catalysed by adenine phosphoribosyltransferase: TrAtP1_006385 (25782373).
* P1,P4-Bis(5'-adenosyl)tetraphosphate <=> ADP. ADP + ATP <=> Orthophosphate + P1,P4-Bis(5'-adenosyl)tetraphosphate (R00126, EC 2.7.7.53). Catalysed by sulfate adenylyltransferase (ADP) / ATP adenylyltransferase: TrAtP1_004994.
* ATP <=> 3',5'-Cyclic AMP. ATP <=> 3',5'-Cyclic AMP + Diphosphate (R00089, EC 4.6.1.1). Catalysed by adenylate cyclase: TrAtP1_003471.
* dATP <=> dADP. dATP + Pyruvate <=> dADP + Phosphoenolpyruvate (R01138, EC 2.7.1.40). Catalysed by pyruvate kinase: TrAtP1_006115.
* dADP <=> dAMP. ATP + dAMP <=> ADP + dADP (R01547, EC 2.7.4.3). Catalysed by adenylate kinase: TrAtP1_008024; adenylate kinase: TrAtP1_011008.
* dAMP <=> Deoxyadenosine. dAMP + H2O <=> Deoxyadenosine + Orthophosphate (R02088, EC 3.1.3.89). Catalysed by 5'-deoxynucleotidase: TrAtP1_013032.
* Deoxyadenosine <=> Deoxyinosine. Deoxyadenosine + H2O <=> Deoxyinosine + Ammonia (R02556, EC 3.5.4.4). Catalysed by adenosine deaminase CECR1: TrAtP1_002856, TrAtP1_003283, TrAtP1_012105.
* Sulfite <=> Sulfate. Sulfite + Oxygen + H2O <=> Sulfate + Hydrogen peroxide (R00533, EC 1.8.3.1). Catalysed by sulfite oxidase: TrAtP1_003133 (25775839), TrAtP1_006128 (25782924).
* Hydrogen sulfide <=> S-Sulfanylglutathione. Hydrogen sulfide + Glutathione + Quinone <=> S-Sulfanylglutathione + Hydroquinone (R11929, EC 1.8.5.8). Catalysed by eukaryotic sulfide quinone oxidoreductase: TrAtP1_005266 (25781334).
* L-Methionine <=> L-Methionine S-oxide. L-Methionine + Thioredoxin disulfide + H2O <=> L-Methionine S-oxide + Thioredoxin (R02025, EC 1.8.4.14). Catalysed by L-methionine (R)-S-oxide reductase: TrAtP1_003260 (25781496).
* 1-(5'-Phosphoribosyl)-5-amino-4-imidazolecarboxamide <=> 5-Amino-4-imidazolecarboxyamide. 1-(5'-Phosphoribosyl)-5-amino-4-imidazolecarboxamide + Diphosphate <=> 5-Amino-4-imidazolecarboxyamide + 5-Phospho-alpha-D-ribose 1-diphosphate (R04378, EC 2.4.2.7). Catalysed by adenine phosphoribosyltransferase: TrAtP1_006385.
* Hypoxanthine <=> Adenine. Adenine + H2O <=> Hypoxanthine + Ammonia (R01244, EC 3.5.4.2). Catalysed by adenine deaminase: TrAtP1_009208 (25775401).
* Dimethylallyl diphosphate <=> tRNA containing 6-isopentenyladenosine. Dimethylallyl diphosphate + tRNA adenine <=> Diphosphate + tRNA containing 6-isopentenyladenosine (R01122, EC 2.5.1.75). Catalysed by tRNA dimethylallyltransferase: TrAtP1_011590 (25779367).
* 3-Methyl-2-oxobutanoic acid <=> [Dihydrolipoyllysine-residue (2-methylpropanoyl)transferase] S-(2-methylpropanoyl)dihydrolipoyllysine. 3-Methyl-2-oxobutanoic acid + Enzyme N6-(lipoyl)lysine <=> [Dihydrolipoyllysine-residue (2-methylpropanoyl)transferase] S-(2-methylpropanoyl)dihydrolipoyllysine + CO2 (R01701, EC 1.2.4.4). Catalysed by 2-oxoisovalerate dehydrogenase E1 component subunit alpha: TrAtP1_003843; 2-oxoisovalerate dehydrogenase E1 component subunit beta: TrAtP1_008818.
* 2-Oxobutanoate <=> 2-(alpha-Hydroxypropyl)thiamine diphosphate. 2-Oxobutanoate + Thiamin diphosphate <=> 2-(alpha-Hydroxypropyl)thiamine diphosphate + CO2 (R10996, EC 1.2.4.4). Catalysed by 2-oxoisovalerate dehydrogenase E1 component subunit alpha: TrAtP1_003843; 2-oxoisovalerate dehydrogenase E1 component subunit beta: TrAtP1_008818.
* 2-(alpha-Hydroxypropyl)thiamine diphosphate <=> Enzyme N6-(S-propyldihydrolipoyl)lysine. 2-(alpha-Hydroxypropyl)thiamine diphosphate + Enzyme N6-(lipoyl)lysine <=> Enzyme N6-(S-propyldihydrolipoyl)lysine + Thiamin diphosphate (R10997, EC 1.2.4.4). Catalysed by 2-oxoisovalerate dehydrogenase E1 component subunit alpha: TrAtP1_003843; 2-oxoisovalerate dehydrogenase E1 component subunit beta: TrAtP1_008818.
* (S)-3-Methyl-2-oxopentanoic acid <=> [Dihydrolipoyllysine-residue (2-methylpropanoyl)transferase] S-(2-methylbutanoyl)dihydrolipoyllysine. (S)-3-Methyl-2-oxopentanoic acid + Enzyme N6-(lipoyl)lysine <=> [Dihydrolipoyllysine-residue (2-methylpropanoyl)transferase] S-(2-methylbutanoyl)dihydrolipoyllysine + CO2 (R04225, EC 1.2.4.4). Catalysed by 2-oxoisovalerate dehydrogenase E1 component subunit alpha: TrAtP1_003843; 2-oxoisovalerate dehydrogenase E1 component subunit beta: TrAtP1_008818.
* (S)-2-Methylbutanoyl-CoA <=> [Dihydrolipoyllysine-residue (2-methylpropanoyl)transferase] S-(2-methylbutanoyl)dihydrolipoyllysine. (S)-2-Methylbutanoyl-CoA + Enzyme N6-(dihydrolipoyl)lysine <=> CoA + [Dihydrolipoyllysine-residue (2-methylpropanoyl)transferase] S-(2-methylbutanoyl)dihydrolipoyllysine (R03174, EC 2.3.1.168). Catalysed by 2-oxoisovalerate dehydrogenase E2 component (dihydrolipoyl transacylase): TrAtP1_007857.
* D-Fructose <=> D-Fructose 6-phosphate. ATP + D-Fructose <=> ADP + D-Fructose 6-phosphate (R00760, EC 2.7.1.1). Catalysed by hexokinase: TrAtP1_008775, TrAtP1_012482, TrAtP1_000777.
* D-Fructose <=> D-Fructose 1-phosphate. ATP + D-Fructose <=> ADP + D-Fructose 1-phosphate (R00866, EC 2.7.1.3). Catalysed by ketohexokinase: TrAtP1_011147 (25779908).
* D-Fructose 1-phosphate <=> Glycerone phosphate. D-Fructose 1-phosphate <=> Glycerone phosphate + D-Glyceraldehyde (R02568, EC 4.1.2.13). Catalysed by fructose-bisphosphate aldolase, class II: TrAtP1_002971, TrAtP1_008837.
* alpha-D-Glucose <=> beta-D-Glucose (R01602, EC 5.1.3.3). Catalysed by aldose 1-epimerase: TrAtP1_008379, TrAtP1_005724.
* beta-D-Glucose <=> beta-D-Glucose 6-phosphate. ATP + beta-D-Glucose <=> ADP + beta-D-Glucose 6-phosphate (R01600, EC 2.7.1.1). Catalysed by hexokinase: TrAtP1_008775, TrAtP1_012482, TrAtP1_000777.
* alpha-D-Glucose <=> Dextrin. Dextrin + H2O <=> D-Glucose + Dextrin (R01791, EC 3.2.1.3). Catalysed by glucoamylase: TrAtP1_002547 (25775189), TrAtP1_000382 (25777649).
* CTP <=> CMP. CTP + H2O <=> CMP + Diphosphate (R00515, EC 3.6.1.-). Catalysed by nucleoside triphosphate pyrophosphatase: TrAtP1_006325 (25785518).
* Cytidine <=> Uridine. Cytidine + H2O <=> Uridine + Ammonia (R01878, EC 3.5.4.5). Catalysed by cytidine deaminase: TrAtP1_004467 (25782106).
* Uridine <=> Uracil. Uridine + H2O <=> Uracil + D-Ribose (R01080, EC 3.2.2.3). Catalysed by uridine nucleosidase: TrAtP1_007884 (25776396).
* Malonate <=> Malonyl-CoA. ATP + Malonate + CoA <=> AMP + Diphosphate + Malonyl-CoA (R12300, EC 6.2.1.76, 6.2.1.-). Catalysed by malonyl-CoA/methylmalonyl-CoA synthetase: TrAtP1_011876, TrAtP1_005983.
* Uracil <=> Pseudouridine 5'-phosphate. Uracil + D-Ribose 5-phosphate <=> Pseudouridine 5'-phosphate + H2O (R01055, EC 4.2.1.70). Catalysed by pseudouridylate synthase / pseudouridine kinase: TrAtP1_000762 (25776307).
* CMP <=> Cytidine. ATP + Cytidine <=> ADP + CMP (R00513, EC 2.7.1.48). Catalysed by uridine kinase: TrAtP1_005817 (25775639).
* CMP <=> Cytidine. UTP + Cytidine <=> UDP + CMP (R00516). Catalysed by uridine kinase: TrAtP1_005817.
* CMP <=> Cytidine. GTP + Cytidine <=> GDP + CMP (R00517, EC 2.7.1.48). Catalysed by uridine kinase: TrAtP1_005817.
* CMP <=> Cytidine. dATP + Cytidine <=> dADP + CMP (R01548). Catalysed by uridine kinase: TrAtP1_005817.
* CMP <=> Cytidine. dGTP + Cytidine <=> dGDP + CMP (R02091). Catalysed by uridine kinase: TrAtP1_005817.
* CMP <=> Cytidine. dCTP + Cytidine <=> dCDP + CMP (R02371). Catalysed by uridine kinase: TrAtP1_005817.
* CMP <=> Cytidine. dUTP + Cytidine <=> dUDP + CMP (R02372). Catalysed by uridine kinase: TrAtP1_005817.
* CTP <=> CDP. CTP + H2O <=> CDP + Orthophosphate (R00569, EC 3.6.1.5). Catalysed by Golgi apyrase: TrAtP1_005844.
* CDP <=> CMP. ATP + CMP <=> ADP + CDP (R00512, EC 2.7.4.14). Catalysed by UMP-CMP kinase: TrAtP1_004247, TrAtP1_009020.
* CDP <=> CMP. CDP + H2O <=> CMP + Orthophosphate (R00514, EC 3.6.1.5). Catalysed by Golgi apyrase: TrAtP1_005844.
* UTP <=> UDP. UTP + H2O <=> UDP + Orthophosphate (R00159, EC 3.6.1.5). Catalysed by Golgi apyrase: TrAtP1_005844.
* dUDP <=> dUMP. ATP + dUMP <=> ADP + dUDP (R02098, EC 2.7.4.9). Catalysed by dTMP kinase: TrAtP1_011834.
* dUMP <=> dCMP. dCMP + H2O <=> dUMP + Ammonia (R01663, EC 3.5.4.12). Catalysed by dCMP deaminase: TrAtP1_006862 (25775721).
* D-Proline <=> 1-Pyrroline-2-carboxylate. D-Proline + Oxygen <=> 1-Pyrroline-2-carboxylate + Hydrogen peroxide (R02894, EC 1.4.3.3). Catalysed by D-amino-acid oxidase: TrAtP1_007087, TrAtP1_007378.
* Cadaverine <=> 5-Aminopentanal. Cadaverine + H2O + Oxygen <=> 5-Aminopentanal + Ammonia + Hydrogen peroxide (R06740, EC 1.4.3.21). Catalysed by primary-amine oxidase: TrAtP1_002255 (25778055), TrAtP1_007046 (25778277), TrAtP1_012926 (25786203).
* (S)-2,3,4,5-Tetrahydropyridine-2-carboxylate <=> L-Pipecolate. L-Pipecolate + Oxygen <=> (S)-2,3,4,5-Tetrahydropyridine-2-carboxylate + Hydrogen peroxide (R02204, EC 1.5.3.7). Catalysed by sarcosine oxidase / L-pipecolate oxidase: TrAtP1_008797.
* L-Serine <=> Dehydroalanine. L-Serine <=> Dehydroalanine + H2O (R00590, EC 4.3.1.17). Catalysed by L-serine/L-threonine ammonia-lyase: TrAtP1_011162.
* L-Serine <=> L-Cysteine. L-Serine + Hydrogen sulfide <=> L-Cysteine + H2O (R00891, EC 4.2.1.22). Catalysed by cystathionine beta-synthase: TrAtP1_005111.
* L-Serine <=> 5,10-Methylenetetrahydromethanopterin. L-Serine + 5,6,7,8-Tetrahydromethanopterin <=> 5,10-Methylenetetrahydromethanopterin + Glycine + H2O (R09099, EC 2.1.2.1). Catalysed by glycine hydroxymethyltransferase: TrAtP1_008437, TrAtP1_001140.
* UDP-N-acetyl-alpha-D-glucosamine <=> Chitin. UDP-N-acetyl-alpha-D-glucosamine + Chitin <=> UDP + Chitin (R02335, EC 2.4.1.16). Catalysed by chitin synthase: TrAtP1_001085 (25775687), TrAtP1_001087 (25776287), TrAtP1_005809 (25778454), TrAtP1_003983 (25778619), TrAtP1_006763 (25782480), TrAtP1_006960 (25783769), TrAtP1_001101 (25786438).
* Chitin <=> N-Acetyl-D-glucosamine. Chitin + H2O <=> N-Acetyl-D-glucosamine + Chitin (R01206, EC 3.2.1.14, 3.2.1.231). Catalysed by chitinase: TrAtP1_003818 (25775221), TrAtP1_008647 (25776067), TrAtP1_002707 (25777511), TrAtP1_001711 (25778594), TrAtP1_005725 (25779576), TrAtP1_009180 (25782959), TrAtP1_003892 (25783125), TrAtP1_000187 (25783962), TrAtP1_005335 (25783963), TrAtP1_004390 (25783964), TrAtP1_010156 (25783965), TrAtP1_005994 (25784449), TrAtP1_012039 (25784637), TrAtP1_010100 (25784657), TrAtP1_000326 (25784887), TrAtP1_000014 (25784905), TrAtP1_009484 (25785151), TrAtP1_002716 (25785258), TrAtP1_009009 (25785444); exo-chitodextrinase (reducing end): TrAtP1_006137 (25786245).
* Chitosan <=> D-Glucosaminide. Chitosan + H2O <=> D-Glucosaminide + Chitosan (R02833, EC 3.2.1.132). Catalysed by chitosanase: TrAtP1_005186 (25775788), TrAtP1_009221 (25785205), TrAtP1_013230 (25785498).
* Chitin <=> Chitobiose. Chitin + H2O <=> Chitobiose + Chitin (R02334, EC 3.2.1.14). Catalysed by chitinase: TrAtP1_003818, TrAtP1_008647, TrAtP1_002707, TrAtP1_001711, TrAtP1_005725, TrAtP1_009180, TrAtP1_003892, TrAtP1_000187, TrAtP1_005335, TrAtP1_004390, TrAtP1_010156, TrAtP1_005994, TrAtP1_012039, TrAtP1_010100, TrAtP1_000326, TrAtP1_000014, TrAtP1_009484, TrAtP1_002716, TrAtP1_009009.
* Chitobiose <=> N-Acetyl-D-glucosamine. Chitobiose + H2O <=> 2 N-Acetyl-D-glucosamine (R00022, EC 3.2.1.52). Catalysed by beta-N-acetylhexosaminidase: TrAtP1_008771 (25775546), TrAtP1_013238 (25786166); hexosaminidase: TrAtP1_003964, TrAtP1_002234, TrAtP1_013240.
* Uroporphyrinogen I <=> Coproporphyrinogen I. Uroporphyrinogen I <=> Coproporphyrinogen I + 4 CO2 (R04972, EC 4.1.1.37). Catalysed by uroporphyrinogen decarboxylase: TrAtP1_007998.
* Heme <=> Cytochrome c. Cytochrome c <=> Apocytochrome c + Heme (R02480, EC 4.4.1.17). Catalysed by cytochrome c heme-lyase: TrAtP1_008537 (25781687), TrAtP1_010411 (25784709).
* Heme <=> Heme O. Heme + H2O + trans,trans-Farnesyl diphosphate <=> Heme O + Diphosphate (R07411, EC 2.5.1.141). Catalysed by heme o synthase: TrAtP1_006153 (25782336).
* Heme O <=> Heme A. Heme O + H2O + 2 Acceptor <=> Heme A + 2 Reduced acceptor (R07412, EC 1.17.99.9). Catalysed by heme a synthase: TrAtP1_008872 (25775548).
* L-Proline <=> Hydroxyproline. L-Proline + 2-Oxoglutarate + Oxygen <=> Hydroxyproline + Succinate + CO2 (R01252, EC 1.14.11.2). Catalysed by prolyl 4-hydroxylase: TrAtP1_004810 (25778163), TrAtP1_012363 (90961096).
* Hydroxyproline <=> L-1-Pyrroline-3-hydroxy-5-carboxylate. Hydroxyproline + NAD+ <=> L-1-Pyrroline-3-hydroxy-5-carboxylate + NADH + H+ (R03291, EC 1.5.1.2). Catalysed by pyrroline-5-carboxylate reductase: TrAtP1_004630, TrAtP1_007259.
* Hydroxyproline <=> L-1-Pyrroline-3-hydroxy-5-carboxylate. Hydroxyproline + NADP+ <=> L-1-Pyrroline-3-hydroxy-5-carboxylate + NADPH + H+ (R03293, EC 1.5.1.2). Catalysed by pyrroline-5-carboxylate reductase: TrAtP1_004630, TrAtP1_007259.
* alpha-D-Ribose 1-phosphate <=> D-Ribose 5-phosphate (R01057, EC 5.4.2.2). Catalysed by phosphoglucomutase: TrAtP1_004435.
* UMP <=> UTP. UTP + H2O <=> UMP + Diphosphate (R00662, EC 3.6.1.-). Catalysed by nucleoside triphosphate pyrophosphatase: TrAtP1_006325.
* UMP <=> Uracil. UMP + Diphosphate <=> Uracil + 5-Phospho-alpha-D-ribose 1-diphosphate (R00966, EC 2.4.2.9). Catalysed by uracil phosphoribosyltransferase: TrAtP1_010999 (25780842), TrAtP1_009499 (25780994).
* UMP <=> Uridine. UTP + Uridine <=> UDP + UMP (R00967). Catalysed by uridine kinase: TrAtP1_005817.
* UMP <=> Uridine. GTP + Uridine <=> GDP + UMP (R00968, EC 2.7.1.48). Catalysed by uridine kinase: TrAtP1_005817.
* UMP <=> Uridine. ITP + Uridine <=> IDP + UMP (R00970). Catalysed by uridine kinase: TrAtP1_005817.
* UMP <=> Uridine. dGTP + Uridine <=> dGDP + UMP (R01880). Catalysed by uridine kinase: TrAtP1_005817.
* UMP <=> Uridine. dTTP + Uridine <=> dTDP + UMP (R02097). Catalysed by uridine kinase: TrAtP1_005817.
* UMP <=> Uridine. dCTP + Uridine <=> dCDP + UMP (R02327). Catalysed by uridine kinase: TrAtP1_005817.
* UMP <=> Uridine. dUTP + Uridine <=> dUDP + UMP (R02332). Catalysed by uridine kinase: TrAtP1_005817.
* Riboflavin <=> FMN. FMN + H2O <=> Riboflavin + Orthophosphate (R00548, EC 3.1.3.2). Catalysed by acid phosphatase: TrAtP1_004411, TrAtP1_012323; low molecular weight phosphotyrosine protein phosphatase: TrAtP1_006940.
* Thiamin diphosphate <=> Thiamin triphosphate. Thiamin triphosphate + H2O <=> Thiamin diphosphate + Orthophosphate (R00618, EC 3.6.1.28). Catalysed by thiamine-triphosphatase: TrAtP1_009018 (25784078).
* Thiamin diphosphate <=> Thiamin triphosphate. Thiamin diphosphate + ADP <=> Thiamin triphosphate + AMP (R11319, EC 2.7.4.3). Catalysed by adenylate kinase: TrAtP1_008024.
* 1-Phosphatidyl-D-myo-inositol <=> Inositol 1-phosphate. 1-Phosphatidyl-D-myo-inositol + H2O <=> Inositol 1-phosphate + 1,2-Diacyl-sn-glycerol (R03332, EC 3.1.4.3, 4.6.1.13). Catalysed by phospholipase C: TrAtP1_003121 (25781477); 1-phosphatidylinositol phosphodiesterase: TrAtP1_013044 (25777884), TrAtP1_004485 (25778631).
* Inositol 1-phosphate <=> myo-Inositol. Inositol 1-phosphate + H2O <=> myo-Inositol + Orthophosphate (R01185, EC 3.1.3.25). Catalysed by myo-inositol-1(or 4)-monophosphatase: TrAtP1_001081.
* myo-Inositol + CDP-diacylglycerol <=> 1-Phosphatidyl-D-myo-inositol. CDP-diacylglycerol + myo-Inositol <=> CMP + 1-Phosphatidyl-D-myo-inositol (R01802, EC 2.7.8.11). Catalysed by CDP-diacylglycerol--inositol 3-phosphatidyltransferase: TrAtP1_007110 (25775343), TrAtP1_000466 (25780871).
* 1-Phosphatidyl-D-myo-inositol <=> 1-Phosphatidyl-1D-myo-inositol 3-phosphate. ATP + 1-Phosphatidyl-D-myo-inositol <=> ADP + 1-Phosphatidyl-1D-myo-inositol 3-phosphate (R03362, EC 2.7.1.137). Catalysed by phosphatidylinositol 3-kinase: TrAtP1_012557 (25776426).
* 1-Phosphatidyl-D-myo-inositol <=> 1-Phosphatidyl-1D-myo-inositol 4-phosphate. 1-Phosphatidyl-1D-myo-inositol 4-phosphate + H2O <=> 1-Phosphatidyl-D-myo-inositol + Orthophosphate (R11680, EC 3.1.3.-). Catalysed by phosphatidylinositol 4-phosphatase: TrAtP1_006408 (25775275).
* 1-Phosphatidyl-1D-myo-inositol 4-phosphate <=> 1-Phosphatidyl-D-myo-inositol 4,5-bisphosphate. 1-Phosphatidyl-D-myo-inositol 4,5-bisphosphate + H2O <=> 1-Phosphatidyl-1D-myo-inositol 4-phosphate + Orthophosphate (R04404, EC 3.1.3.36). Catalysed by inositol polyphosphate 5-phosphatase INPP5B/F: TrAtP1_010731 (25779975); synaptojanin: TrAtP1_003437 (25776841).
* (GlcN)1 (Ino(acyl)-P)1 (Man)3 (EtN)1 (P)1 <=> (GlcN)1 (Ino(acyl)-P)1 (Man)4 (EtN)1 (P)1. Dolichyl phosphate D-mannose + G00149 <=> Dolichyl phosphate + G00140 (R07129, EC 2.4.1.-). Catalysed by GPI mannosyltransferase 4: TrAtP1_000524 (25775735).
